Zeatin biosynthesis in Ruegeria pomeroyi (strain ATCC 700808 / DSM 15171 / DSS-3)
Subsystem of Path2Models BMID000000140623, a genome-scale metabolic model of Ruegeria pomeroyi (strain ATCC 700808 / DSM 15171 / DSS-3). It holds 1 reaction and 1 gene.
The model assigns no subsystems; reactions are grouped by the KEGG pathway of their KEGG reaction, so a group may be only a fragment of its pathway. Arrows are two-way because the pipeline did not curate directions.

- Dimethylallyl diphosphate + polynucleotide <=> diphosphate(3-) + tRNA containing 6-isopentenyladenosine in the intracellular. delta2-isopentenyl-diphosphate:tRNA isopentenyltransferase (EC 2.5.1.75, 2.5.1.8), encoded by SPO1661.